A KEGG organism pathway
Organism: Campylobacter jejuni subsp. jejuni YH001 (Prokaryotes > Bacteria > Campylobacterota > Campylobacter)
Derived from the reference map by orthology, which does not show that the pathway is active here.

Reaction sequence 1
1. Nitrate => Nitrite. Nitrite + Acceptor + H2O <=> Nitrate + Reduced acceptor (R00798, EC 1.7.99.-). Catalysed by nitrate reductase (cytochrome): napA (QZ67_00847); nitrate reductase (cytochrome), electron transfer subunit: napB (QZ67_00850). Alternatively: 2 Ferrocytochrome + Nitrate <=> 2 Ferricytochrome + Nitrite + H2O (R03071, EC 1.9.6.1). Catalysed by nitrate reductase (cytochrome): napA.
2. Nitrite => Ammonia. Ammonia + 2 H2O + 6 Ferricytochrome c <=> Nitrite + 6 Ferrocytochrome c + 6 H+ (R05712, EC 1.7.2.2). Catalysed by nitrite reductase (cytochrome c-552): nrfA (QZ67_01494); cytochrome c nitrite reductase small subunit: nrfH (QZ67_01495).

Further reactions
- Ammonia => L-Glutamine. ATP + L-Glutamate + Ammonia <=> ADP + Orthophosphate + L-Glutamine (R00253, EC 6.3.1.2). Catalysed by glutamine synthetase: glnA (QZ67_00712).
- L-Glutamate <=> Ammonia. L-Glutamate + NADP+ + H2O <=> 2-Oxoglutarate + Ammonia + NADPH + H+ (R00248, EC 1.4.1.13). Catalysed by glutamate synthase (NADPH) large chain: gltB (QZ67_00007); glutamate synthase (NADPH) small chain: gltD (QZ67_00008).
- L-Glutamine => L-Glutamate. 2 L-Glutamate + NADP+ <=> L-Glutamine + 2-Oxoglutarate + NADPH + H+ (R00114, EC 1.4.1.13). Catalysed by glutamate synthase (NADPH) large chain: gltB; glutamate synthase (NADPH) small chain: gltD.
- CO2 => HCO3-. HCO3- + H+ <=> CO2 + H2O (R10092, EC 4.2.1.1). Catalysed by carbonic anhydrase: cynT (QZ67_00176); carbonic anhydrase: QZ67_00184.
- 2-Nitropropane => Nitrite. Ethylnitronate + Oxygen + Reduced FMN <=> Acetaldehyde + Nitrite + FMN + H2O (R00025, EC 1.13.12.16). Catalysed by nitronate monooxygenase: QZ67_01349.
- Nitrile => Ammonia. Nitrile + 2 H2O <=> Carboxylate + Ammonia (R00540, EC 3.5.5.1). Catalysed by nitrilase: QZ67_01129.

Name of this pathway: Nitrogen metabolism - Campylobacter jejuni subsp. jejuni YH001
KEGG pathway cjy00910
Class: Metabolism > Energy metabolism

The biological process of the nitrogen cycle is a complex interplay among different microorganisms catalyzing different reactions, where nitrogen is found in various oxidation states ranging from +5 in nitrate to -3 in ammonia. The core nitrogen cycle involves four reduction pathways and two oxidation pathways. Nitrogen fixation is the process of reducing atmospheric molecular nitrogen to ammonia, a biologically useful reduced form incorporated into amino acids and other vital compounds. The ability of fixing atmospheric nitrogen by the nitrogenase enzyme complex is present in restricted prokaryotes (diazotrophs). The other reduction pathways are assimilatory nitrate reduction and dissimilatory nitrate reduction both for conversion to ammonia, and denitrification. Denitrification is a respiration in which nitrate or nitrite is reduced as a terminal electron acceptor under low oxygen or anoxic conditions, producing gaseous nitrogen compounds (N2, NO and N2O) to the atmosphere. The two oxidation pathways are nitrification and anaerobic ammonium oxidation (anammox). Nitrification is the oxidation of ammonia (NH3) with oxygen into nitrite followed by the oxidation of nitrite into nitrate. The first step is performed by ammonia-oxidizing microorganisms (e.g., Nitrosomonas and Nitrosococcus) and the second step by nitrite-oxidizing microorganisms (e.g., Nitrobacter). Anammox is a biochemical process of oxidizing ammonium (NH4+) into dinitrogen gas (N2) using nitrite as an electron acceptor. It occurs in the anammoxosome, a membrane bound compartment inside the cytoplasm, of anammox bacteria (e.g., Planctomycetes).

Modules complete in this genome
- Dissimilatory nitrate reduction, nitrate => ammonia (M00530)
